Pyrimidine catabolism in Homo sapiens
Subsystem of Treg_SpecificModel_matlab (HelikarLab/COMO), a genome-scale metabolic model of Homo sapiens. It holds 19 reactions and 16 genes.

- 2-Deoxy-D-Ribose 1-Phosphate + H2O → 2-Deoxy-D-Ribose + Orthophosphate in the cytoplasm. 2-deoxy-D-ribose 1-phosphate phosphorylase (EC 3.1.3.10), no gene assigned.
- Cytosine + H2O + H+ → Ammonium + Uracil in the cytoplasm. Cytosine deaminase (EC 3.5.4.1), no gene assigned. JLR. Part of a famous suicide gene combination with 5-fluorocytosine
- D-3-Amino-Isobutanoate + Pyruvate ⇌ 2-Methyl-3-Oxopropanoate + L-Alanine in the mitochondrion. D-3-Amino-isobutanoate:pyruvate aminotransferase, mitochondrial (EC 2.6.1.40), encoded by AGXT2.
- Deoxycytidylic Acid + H2O + H+ ⇌ Deoxyuridine-5'-Monophosphate + Ammonium in the cytoplasm. DCMP deaminase (EC 3.5.4.12), encoded by DCTD.
- Deoxyuridine-5'-Monophosphate + H2O → Deoxyuridine + Orthophosphate in the cytoplasm. 5'-nucleotidase (dUMP) (EC 3.1.3.5), encoded by NT5C or NT5C3A. Wide specificity for 5'-nucleotides Also see EC 3.1.3.31
- Deoxyuridine-5'-Triphosphate + H2O → Deoxyuridine-5'-Monophosphate + H+ + Diphosphate in the cytoplasm. DUTP diphosphatase (EC 3.6.1.-, 3.6.1.23, 3.6.1.9), no gene assigned.
- H2O + Uridine-5'-Monophosphate → Orthophosphate + Uridine in the lysosome. 5'-nucleotidase (UMP), lysosome (EC 3.1.3.5), encoded by ACP2 or ACP3 or ACP6 or ACP5. Wide specificity for 5'-nucleotides Also see EC 3.1.3.31 IT
- Deoxycytidylic Acid + H2O → Deoxycytidine + Orthophosphate in the cytoplasm. 5'-nucleotidase (dCMP) (EC 3.1.3.5), encoded by NT5C1B or NT5C or GUCA1A or NT5C1A or NT5C3A or NT5E. Wide specificity for 5'-nucleotides Also see EC 3.1.3.31
- Cytidine 5'-Monophosphate + H2O → Cytidine + Orthophosphate in the cytoplasm. 5'-nucleotidase (CMP) (EC 3.1.3.5), encoded by NT5C3A or NT5C2 or NT5C1A or NT5C or NT5E or NT5C1B. Wide specificity for 5'-nucleotides Also see EC 3.1.3.31
- Cytidine 5'-Monophosphate + H2O → Cytidine + Orthophosphate in the lysosome. 5'-nucleotidase (CMP), lysosome (EC 3.1.3.5), encoded by ACP2 or ACP3 or ACP6 or ACP5. Wide specificity for 5'-nucleotides Also see EC 3.1.3.31 IT
- Deoxythymidine-5'-Phosphate + H2O → Orthophosphate + Thymidine in the cytoplasm. 5'-nucleotidase (dTMP) (EC 3.1.3.5), encoded by NT5C or NT5C2 or NT5C1A or NT5C3A or NT5E or NT5C1B. Wide specificity for 5'-nucleotides Also see EC 3.1.3.31. Not clear whether it is cytosolic but enzymes in this metabolism often are
- Deoxythymidine-5'-Phosphate + H2O → Orthophosphate + Thymidine in the lysosome. 5'-nucleotidase (dTMP), lysosomal (EC 3.1.3.5), encoded by ACP2 or ACP3 or ACP6 or ACP5. Wide specificity for 5'-nucleotides Also see EC 3.1.3.31 IT
- Cytidine-5'-Triphosphate + H2O ⇌ Cytidine-5'-DIphosphate + H+ + Orthophosphate in the extracellular. CTP diphosphohydrolase Pyrimidine metabolism EC:3.6.1.5, encoded by ENTPD1 or ENTPD3 or ENTPD8.
- Cytidine-5'-DIphosphate + H2O ⇌ Cytidine 5'-Monophosphate + H+ + Orthophosphate in the extracellular. CDP diphosphohydrolase Pyrimidine metabolism EC:3.6.1.5, encoded by ENTPD1 or ENTPD3 or ENTPD8.
- 5,6-Dihydrouracil + NAD+ → H+ + NADH + Uracil in the cytoplasm. r0236 (EC 1.3.1.1), no gene assigned.
- H+ + NADH + Thymine → 5,6-Dihydrothymine + NAD+ in the cytoplasm. 5,6-Dihydrothymine:NAD+ oxidoreductase Pyrimidine metabolism EC:1.3.1.1, no gene assigned.
- H+ + NADH + Thymine → 5,6-Dihydrothymine + NAD+ in the mitochondrion. 5,6-Dihydrothymine:NAD+ oxidoreductase Pyrimidine metabolism EC:1.3.1.1, no gene assigned.
- Deoxythymidine-5'-Triphosphate + H2O ⇌ Deoxythymidine-5'-Diphosphate + H+ + Orthophosphate in the extracellular. DTTP nucleotidohydrolase Pyrimidine metabolism EC:3.6.1.39, encoded by ENTPD1 or ENTPD3 or ENTPD8.
- Deoxythymidine-5'-Diphosphate + H2O ⇌ Deoxythymidine-5'-Phosphate + H+ + Orthophosphate in the extracellular. DTDP diphosphohydrolase Pyrimidine metabolism EC:3.6.1.5, encoded by ENTPD1 or ENTPD3 or ENTPD8.

Genes: AGXT2, DCTD, NT5C, NT5C3A, ACP2, ACP3, ACP6, ACP5, NT5C1B, GUCA1A, NT5C1A, NT5E, NT5C2, ENTPD1, ENTPD3, ENTPD8